One subsystem of AGORA2 Enterococcus faecalis B4267, a genome-scale metabolic model of Enterococcus faecalis B4267, version 2.01: 180 reactions and 126 genes.

1. Demand for ATP, Cytosolic
   ATP + H2O -> ADP + H+ + phosphate  (cytosol)

2. DNA replication
   -> DNA replication  (cytosol)
   Genes: SQE_RS04250 and SQE_RS11490 and SQE_RS11335 and SQE_RS06990 and SQE_RS15045 and SQE_RS10965 and SQE_RS11025 and (SQE_RS05895 or SQE_RS05725 or SQE_RS21095 or SQE_RS05485 or SQE_RS04285 or SQE_RS05615 or SQE_RS05535) and (SQE_RS13785 or SQE_RS07725 or SQE_RS09705) and SQE_RS06985 and SQE_RS04270 and SQE_RS16340 and SQE_RS16430 and SQE_RS10970 and unknown gene and SQE_RS10885 and SQE_RS18520 and SQE_RS11330 and SQE_RS04275 and SQE_RS04255 and SQE_RS08515 and SQE_RS18385 and unknown gene

3. Protein biosynthesis
   -> Protein biosynthesis  (cytosol)
   Genes: SQE_RS15030 and SQE_RS05055 and SQE_RS08140 and unknown gene and SQE_RS07355 and SQE_RS05020 and SQE_RS13000 and SQE_RS14825 and SQE_RS04990 and SQE_RS14860 and SQE_RS04300 and SQE_RS17175 and SQE_RS05015 and SQE_RS08310 and SQE_RS14855 and SQE_RS05085 and SQE_RS04995 and SQE_RS16135 and SQE_RS11710 and SQE_RS18235 and SQE_RS14900 and SQE_RS05080 and SQE_RS04965 and SQE_RS05010 and SQE_RS05000 and SQE_RS04445 and (SQE_RS06550 or SQE_RS11920) and SQE_RS05035 and SQE_RS04245 and SQE_RS18475 and SQE_RS05130 and SQE_RS16140 and SQE_RS05120 and SQE_RS18985 and SQE_RS07885 and (SQE_RS04030 or SQE_RS04695) and SQE_RS05070 and (SQE_RS05060 or SQE_RS18860 or SQE_RS06330) and SQE_RS05090 and SQE_RS05110 and SQE_RS12660 and SQE_RS05005 and SQE_RS12995 and SQE_RS05040 and SQE_RS08150 and (SQE_RS14265 or SQE_RS15965) and SQE_RS15165 and (SQE_RS06115 or SQE_RS06335 or SQE_RS08535) and SQE_RS05290 and SQE_RS09190 and SQE_RS05025 and SQE_RS07010 and SQE_RS04455 and SQE_RS07880 and SQE_RS10205 and SQE_RS18260 and SQE_RS16805 and (SQE_RS16200 or SQE_RS16795 or SQE_RS18865 or SQE_RS06345) and SQE_RS05045 and SQE_RS07005 and SQE_RS05030 and SQE_RS18510 and SQE_RS04290 and SQE_RS18990 and SQE_RS05075 and SQE_RS04280 and SQE_RS05065 and SQE_RS04960 and SQE_RS08915 and SQE_RS05115 and SQE_RS05265 and SQE_RS07955 and SQE_RS07000 and SQE_RS08920 and SQE_RS14700 and SQE_RS05050 and SQE_RS16130

4. RNA transcription
   -> RNA transcription  (cytosol)
   Genes: SQE_RS10890 and SQE_RS05125 and SQE_RS11060 and SQE_RS19015 and SQE_RS09295 and SQE_RS19020 and SQE_RS18390 and SQE_RS09655 and unknown genes and SQE_RS09300 and SQE_RS04240 and SQE_RS12665

Boundary reactions, cytosol, leaves the system: 2-(Hydroxymethyl)phenol; 4-Hydroxy-benzyl alcohol; 5-deoxyribose; 5-Methylthio-D-ribose; glycolaldehyde; Hydroquinone; Sodium; teichuronic acid (GlcA + GalNac, 45 repeating unit).

Boundary reactions, cytosol, both ways: 4,5-dihydroxy-2,3-pentanedione; Produced biomass; Peptidoglycan polymer (n-1 subunits).

Boundary reactions, extracellular space, both ways: 1,5-Diaminopentane; 2-Oxobutanoate; L-dopa; 4-Aminobenzoate; 4-Amino-5-hydroxymethyl-2-methylpyrimidine; 5-Fluorouracil; 5-Methyltetrahydrofolate; 7-Aminoclonazepam; Acetate; Acetaldehyde; N-acetyl-D-glucosamine; (R)-Acetoin; Adenine; Adenosine; Adenosylcobalamin; L-alanine; L-alanyl-L-aspartate; L-alanyl-L-glutamine; L-alanyl-L-glutamate; L-alanylglycine; L-alanyl-L-histidine; L-alanyl-L-leucine; L-alanyl-L-threonine; Allantoin; 7-Amino Nitrozepam; L-arabinose; Arbutin; L-arginine; Arsenobetaine; L-asparagine; L-aspartate; Biotin; calcium(2+); Cob(I)alamin; Cob(II)alamin; Cadmium; cellobiose; L-cysteinylglycine; Chloramphenicol; Choline; Choline sulfate; Citrate; Chloride; Carbon dioxide; Co2+; L-Carnitine; cytosine; crotonobetaine; Cu2+; L-cysteine; Clonazepam; Gemcitabine; 2,2-Difluorodeoxyuridine; Dopamine; 2-deoxy-D-ribose; Ethanolamine; Ethanol; 5-Fluorocytosine; Fe2+; Fe3+; Ferrichrome; Folate; Formate; D-Fructose; D-Galactose; galactitol; D-Glucosamine; gamma-butyrobetaine; D-glucose; D-gluconate; L-glutamine; L-glutamate; Glycine; Glycyl-L-asparagine; Glycyl-L-aspartate; glycine betaine; Glycerol; Gly-Cys; Glycyl-L-glutamine; Glycyl-L-glutamate; Glycylleucine; Glycyl-L-methionine; Glycylphenylalanine; Glycylproline; Glycyl-L-tyrosine; Guanine; proton; Water; Hydrogen sulfide; Hg2+; L-histidine; Hypoxanthine; L-isoleucine; potassium; Kestose (2 fru, 1 glc inulin-type fructo-oligosaccharide); Kestopentaose (4 fru, 1 glc inulin-type fructo-oligosaccharide); Kestotetraose (3 fru, 1 glc inulin-type fructo-oligosaccharide); L-lactate; Lactulose; Lactose; L-leucine; L-lysine; L-malate; Maltose; Maltohexaose; maltotriose; D-Mannose; D-Methionine; L-methionine; L-methionyl-L-alanine; L-methionine-R-sulfoxide; L-Methionine Sulfoxide; magnesium; Mn2+; D-Mannitol; Menaquinone 7; Menaquinone 8; Sodium; Nicotinate; Nitrosochloramphenicol; Ammonium; NMN; Nitrite; Nitrate; Nitrazepam, Benzalin, Neozepam; O2; Ornithine; Lead; L-phenylalanine; Protoheme; hydrogenphosphate; (R)-Pantothenate; Diphosphate; L-proline; Putrescine; Pyridoxamine; Pyridoxal; Pyridoxine; Pyruvate; Ubiquinone-8; R406; R788 (Fostamatinib); D-ribose; Riboflavin; Salicin; D-glucitol; L-serine; sulfate; Spermidine; Succinate.

Boundary reactions, extracellular space, both ways: Sucrose; 5,6,7,8-Tetrahydrofolate; Thiamin; L-threonine; trimethylamine; Trimethylamine N-oxide; Trehalose; L-tryptophan; Tyramine; L-tyrosine; uracil; Urea; L-valine; Xanthine; Zinc.

Genes: SQE_RS04250, SQE_RS11490, SQE_RS11335, SQE_RS06990, SQE_RS15045, SQE_RS10965, SQE_RS11025, SQE_RS05895, SQE_RS05725, SQE_RS21095, SQE_RS05485, SQE_RS04285, SQE_RS05615, SQE_RS05535, SQE_RS13785, SQE_RS07725, SQE_RS09705, SQE_RS06985, SQE_RS04270, SQE_RS16340, SQE_RS16430, SQE_RS10970, SQE_RS10885, SQE_RS18520, SQE_RS11330, SQE_RS04275, SQE_RS04255, SQE_RS08515, SQE_RS18385, SQE_RS15030, SQE_RS05055, SQE_RS08140, SQE_RS07355, SQE_RS05020, SQE_RS13000, SQE_RS14825, SQE_RS04990, SQE_RS14860, SQE_RS04300, SQE_RS17175, SQE_RS05015, SQE_RS08310, SQE_RS14855, SQE_RS05085, SQE_RS04995, SQE_RS16135, SQE_RS11710, SQE_RS18235, SQE_RS14900, SQE_RS05080, SQE_RS04965, SQE_RS05010, SQE_RS05000, SQE_RS04445, SQE_RS06550, SQE_RS11920, SQE_RS05035, SQE_RS04245, SQE_RS18475, SQE_RS05130, SQE_RS16140, SQE_RS05120, SQE_RS18985, SQE_RS07885, SQE_RS04030, SQE_RS04695, SQE_RS05070, SQE_RS05060, SQE_RS18860, SQE_RS06330, SQE_RS05090, SQE_RS05110, SQE_RS12660, SQE_RS05005, SQE_RS12995, SQE_RS05040, SQE_RS08150, SQE_RS14265, SQE_RS15965, SQE_RS15165, SQE_RS06115, SQE_RS06335, SQE_RS08535, SQE_RS05290, SQE_RS09190, SQE_RS05025, SQE_RS07010, SQE_RS04455, SQE_RS07880, SQE_RS10205, SQE_RS18260, SQE_RS16805, SQE_RS16200, SQE_RS16795, SQE_RS18865, SQE_RS06345, SQE_RS05045, SQE_RS07005, SQE_RS05030, SQE_RS18510, SQE_RS04290, SQE_RS18990, SQE_RS05075, SQE_RS04280, SQE_RS05065, SQE_RS04960, SQE_RS08915, SQE_RS05115, SQE_RS05265, SQE_RS07955, SQE_RS07000, SQE_RS08920, SQE_RS14700, SQE_RS05050, SQE_RS16130, SQE_RS10890, SQE_RS05125, SQE_RS11060, SQE_RS19015, SQE_RS09295, SQE_RS19020, SQE_RS18390, SQE_RS09655, SQE_RS09300, SQE_RS04240, SQE_RS12665

Subsystem: Exchange/demand reaction